One subsystem of ViNE (diCenzo-GC/ViNE_Reconstruction), a genome-scale metabolic model of an organism or community that the file does not name: 3 reactions and 3 genes.

reaction | equation | compartment | EC | gene rule | PMID
methylthioadenosine nucleosidase | NoduleIId_WATER[C] + NoduleIId_5-METHYLTHIOADENOSINE[C] → NoduleIId_CPD-560[C] + NoduleIId_ADENINE[C] | C | - | NoduleIId_MtrunA17Chr3g0145451 | -
methylthioadenosine nucleosidase | NoduleIIp_WATER[C] + NoduleIIp_5-METHYLTHIOADENOSINE[C] → NoduleIIp_CPD-560[C] + NoduleIIp_ADENINE[C] | C | - | NoduleIIp_MtrunA17Chr3g0145451 | -
methylthioadenosine nucleosidase | NoduleIZ_WATER[C] + NoduleIZ_5-METHYLTHIOADENOSINE[C] → NoduleIZ_CPD-560[C] + NoduleIZ_ADENINE[C] | C | - | NoduleIZ_MtrunA17Chr6g0486081 | -

Subsystem: S-methyl-5'-thioadenosine degradation IV